Intracellular demand in an organism or community that the file does not name
Subsystem of iEcun (maureencarey/paradigm), a genome-scale metabolic model of an organism or community that the file does not name. It holds 1 reaction.
The model file names no subsystems; reactions are grouped by the subsystem or pathway that their identifiers have in BiGG, VMH, KEGG or MetaCyc, so a group may be only a fragment of its pathway.

Boundary reactions, cytoplasm, leaves the system: biomass.